Vo2023 - M. maripaludis S2 constraint-based metabolic model (zoey-rw/soil_microbe_GEMs): Ribonucleotide Reduction
Organism: an organism or community that the file does not name
4 reactions and 1 gene.

- trdrd + ATP -> trdox + H2O + dATP in the unknownCompartment1. Ribonucleotide reductase: ATP (EC 1.17.4.2), encoded by MMP0227.
- trdrd + UTP -> trdox + H2O + dUTP in the unknownCompartment1. Ribonucleotide reductase: UTP (EC 1.17.4.2), encoded by MMP0227.
- trdrd + GTP -> trdox + H2O + dGTP in the unknownCompartment1. Ribonucleotide reductase: GTP (EC 1.17.4.2), encoded by MMP0227.
- trdrd + CTP -> trdox + H2O + dCTP in the unknownCompartment1. Ribonucleotide reductase: CTP (EC 1.17.4.2), encoded by MMP0227.